Organism: Bos taurus
Category: Metabolite Pathway / Metabolic
Propagated by homology from SMP0034598

Summary:
A triglyceride (TG, triacylglycerol, TAG, or triacylglyceride) is an ester derived from glycerol and three fatty acids. Triglycerides are the main constituents of body fat in humans and other animals, as well as vegetable fat. They are also present in the blood to enable the bidirectional transference of adipose fat and blood glucose from the liver, and are a major component of human skin oils. (Wikipedia) De novo biosynthesis of triglycerides is also known as the phosphatidic acid pathway, and it is mainly associated with the liver and adipose tissue. All membrane-localized enzymes are coloured dark green in the image. First, dihydroxyacetone phosphate (or glycerone phosphate) from glycolysis is used by the cytosolic enzyme glycerol-3-phosphate dehydrogenase [NAD(+)] to synthesize sn-glycerol 3-phosphate. Second, the mitochondrial outer membrane enzyme glycerol-3-phosphate acyltransferase esterifies an acyl-group to the sn-1 position of sn-glycerol 3-phosphate to form 1-acyl-sn-glycerol 3-phosphate (lysophosphatidic acid or LPA). The next three steps are localized to the endoplasmic reticulum membrane. The enzyme 1-acyl-sn-glycerol-3-phosphate acyltransferase converts LPA into phosphatidic acid (1,2-diacyl-sn-glycerol 3-phosphate) by esterifying an acyl-group to the sn-2 position of the glycerol backbone. Next, magnesium-dependent phosphatidate phosphatase catalyzes the conversion of phosphatidic acid into diacylglycerol. Last, the enzyme diacylglycerol O-acyltransferase synthesizes triacylglycerol from diacylglycerol and a fatty acyl-CoA.

Reactions among these elements:
1. Dihydroxyacetone phosphate + NADH => Glycerol 3-phosphate + NAD; catalyst: Glycerol-3-phosphate dehydrogenase [NAD(+)], cytoplasmic (GPD1)
2. Eicosadienoyl-CoA + Glycerol 3-phosphate => Coenzyme A + LysoPA(20:2(11Z,14Z)/0:0); catalyst: Glycerol-3-phosphate acyltransferase (GNPAT)
3. LysoPA(20:2(11Z,14Z)/0:0) + Oleoyl-CoA => Coenzyme A + PA(20:2(11Z,14Z)/18:1(9Z)); catalyst: 1-Acyl-sn-glycerol-3-phosphate acyltransferase
4. PA(20:2(11Z,14Z)/18:1(9Z)) + Water => DG(20:2(11Z,14Z)/18:1(9Z)/0:0) + Phosphate; catalyst: Phosphatidate phosphatase
5. DG(20:2(11Z,14Z)/18:1(9Z)/0:0) + Eicosapentaenoyl-CoA => TG(20:2(11Z,14Z)/18:1(9Z)/20:5(5Z,8Z,11Z,14Z,17Z)) + Coenzyme A; catalyst: Diacylglycerol O-acyltransferase

Proteins:
Glycerol-3-phosphate dehydrogenase [NAD(+)], cytoplasmic (GPD1, Q5EA88)

Metabolites:
Coenzyme A; DG(20:2(11Z,14Z)/18:1(9Z)/0:0); Dihydroxyacetone phosphate; Eicosadienoyl-CoA; Eicosapentaenoyl-CoA; Glycerol 3-phosphate; Hydrogen Ion; LysoPA(20:2(11Z,14Z)/0:0); NAD; NADH; Oleoyl-CoA; PA(20:2(11Z,14Z)/18:1(9Z)); Phosphate; TG(20:2(11Z,14Z)/18:1(9Z)/20:5(5Z,8Z,11Z,14Z,17Z)); Water

References:
PMID 16305752, PMID 16276094, PMID 11860120, PMID 19393038, PMID 11827942, PMID 12077321

Pathway: De Novo Triacylglycerol Biosynthesis TG(20:2(11Z,14Z)/18:1(9Z)/20:5(5Z,8Z,11Z,14Z,17Z)) (SMP0160248)